# Cardiolipin Biosynthesis CL(i-12:0/i-12:0/18:2(9Z,11Z)/i-14:0) (SMP0051070, PW051978)

Organism: Homo sapiens
Category: Metabolite Pathway / Disease

## Description
Cardiolipin (CL) is an important component of the inner mitochondrial membrane where it constitutes about 20% of the total lipid composition. It is essential for the optimal function of numerous enzymes that are involved in mitochondrial energy metabolism. (Wikipedia) Cardiolipin biosynthesis occurs mainly in the mitochondria, but there also exists an alternative synthesis route for CDP-diacylglycerol that takes place in the endoplasmic reticulum. This second route may supplement this pathway. All membrane-localized enzymes are coloured dark green in the image. First, dihydroxyacetone phosphate (or glycerone phosphate) from glycolysis is used by the cytosolic enzyme glycerol-3-phosphate dehydrogenase [NAD(+)] to synthesize sn-glycerol 3-phosphate. Second, the mitochondrial outer membrane enzyme glycerol-3-phosphate acyltransferase esterifies an acyl-group to the sn-1 position of sn-glycerol 3-phosphate to form 1-acyl-sn-glycerol 3-phosphate (lysophosphatidic acid or LPA). Third, the enzyme 1-acyl-sn-glycerol-3-phosphate acyltransferase converts LPA into phosphatidic acid (PA or 1,2-diacyl-sn-glycerol 3-phosphate) by esterifying an acyl-group to the sn-2 position of the glycerol backbone. PA is then transferred to the inner mitochondrial membrane to continue cardiolipin synthesis. Fourth, magnesium-dependent phosphatidate cytidylyltransferase catalyzes the conversion of PA into CDP-diacylglycerol. Fifth, CDP-diacylglycerol--glycerol-3-phosphate 3-phosphatidyltransferase synthesizes phosphatidylglycerophosphate (PGP). Sixth, phosphatidylglycerophosphatase and protein-tyrosine phosphatase dephosphorylates PGP to form phosphatidylglycerol (PG). Last, cardiolipin synthase catalyzes the synthesis of cardiolipin by transferring a phosphatidyl group from a second CDP-diacylglycerol to PG. It requires a divalent metal cation cofactor. Newly synthesized cardiolipins undergo remodeling, a process carried out by the enzyme tafazzin. A mutated tafazzin gene disrupts this post-synthetic remodeling and causes Barth syndrome (BTHS), an X-linked human disease (PMID: 16973164). BTHS patients seem to lack acyl specificity and consequently, many potential cardiolipin species can exist (PMID: 16226238).

## Proteins
Phosphatidate cytidylyltransferase 2 (CDS2, O95674); Cardiolipin synthase (CRLS1, Q9UJA2); CDP-diacylglycerol--glycerol-3-phosphate 3-phosphatidyltransferase, mitochondrial (PGS1, Q32NB8); Glycerol-3-phosphate acyltransferase 1, mitochondrial (GPAM, Q9HCL2); Glycerol-3-phosphate dehydrogenase [NAD(+)], cytoplasmic (GPD1, P21695); Phosphatidylglycerophosphatase and protein-tyrosine phosphatase 1 (PTPMT1, Q8WUK0); 1-acyl-sn-glycerol-3-phosphate acyltransferase epsilon (AGPAT5, Q9NUQ2)

## Metabolites
CDP-DG(18:2(9Z,11Z)/i-14:0); CDP-DG(i-12:0/i-12:0); CL(i-12:0/i-12:0/18:2(9Z,11Z)/i-14:0); Coenzyme A; Cytidine monophosphate; Cytidine triphosphate; Dihydroxyacetone phosphate; Glycerol 3-phosphate; Hydrogen Ion; Isododecanoyl-CoA; LPA(i-12:0/0:0); NAD; NADH; PA(i-12:0/i-12:0); PG(i-12:0/i-12:0); PGP(i-12:0/i-12:0); Phosphate; Pyrophosphate; Water

## Steps
1. NADH + Dihydroxyacetone phosphate + Hydrogen Ion => NAD + Glycerol 3-phosphate; catalyst: Glycerol-3-phosphate dehydrogenase [NAD(+)], cytoplasmic (GPD1)
2. Isododecanoyl-CoA + Glycerol 3-phosphate => Coenzyme A + LPA(i-12:0/0:0); catalyst: Glycerol-3-phosphate acyltransferase 1, mitochondrial (GPAM)
3. LPA(i-12:0/0:0) + Isododecanoyl-CoA => Coenzyme A + PA(i-12:0/i-12:0); catalyst: 1-acyl-sn-glycerol-3-phosphate acyltransferase epsilon (AGPAT5)
4. PA(i-12:0/i-12:0) + Cytidine triphosphate => Pyrophosphate + CDP-DG(i-12:0/i-12:0); catalyst: Phosphatidate cytidylyltransferase 2 (CDS2); EC 2.7.7.41
5. CDP-DG(i-12:0/i-12:0) + Glycerol 3-phosphate => Cytidine monophosphate + PGP(i-12:0/i-12:0); catalyst: CDP-diacylglycerol--glycerol-3-phosphate 3-phosphatidyltransferase, mitochondrial (PGS1); EC 2.7.8.5
6. Water + PGP(i-12:0/i-12:0) => PG(i-12:0/i-12:0) + Phosphate; catalyst: Phosphatidylglycerophosphatase and protein-tyrosine phosphatase 1 (PTPMT1)
7. PG(i-12:0/i-12:0) + CDP-DG(18:2(9Z,11Z)/i-14:0) => Cytidine monophosphate + CL(i-12:0/i-12:0/18:2(9Z,11Z)/i-14:0); catalyst: Cardiolipin synthase (CRLS1)

## Linked pathways
Glycolysis via Dihydroxyacetone phosphate

## References
PMID 16678169, PMID 21173190, PMID 22409430, PMID 18238778, PMID 16460752, PMID 24549054, PMID 7772607, PMID 14702039, PMID 17974005